A KEGG organism pathway
Organism: Rippkaea orientalis PCC 8802 (Prokaryotes > Bacteria > Cyanobacteriota > Rippkaea)
Genes are placed on KEGG's reference pathway by orthology. The organism may not use every step.

Reaction sequence 1 (genes listed for only part of it):
1) Pyruvate => (R)-2-Methylmalate. Reaction R07399. No gene is listed for this step.
2) (R)-2-Methylmalate <=> 2-Methylmaleate. (R)-2-Methylmalate <=> 2-Methylmaleate + H2O (R03896, EC 4.2.1.35). Catalysed by 3-isopropylmalate/(R)-2-methylmalate dehydratase large subunit: Cyan8802_0214; 3-isopropylmalate/(R)-2-methylmalate dehydratase small subunit: Cyan8802_3810.
3) 2-Methylmaleate <=> D-erythro-3-Methylmalate. 2-Methylmaleate + H2O <=> D-erythro-3-Methylmalate (R03898, EC 4.2.1.35). Catalysed by 3-isopropylmalate/(R)-2-methylmalate dehydratase large subunit: Cyan8802_0214; 3-isopropylmalate/(R)-2-methylmalate dehydratase small subunit: Cyan8802_3810.
4) D-erythro-3-Methylmalate <=> 2-Oxobutanoate. 2-Oxobutanoate + CO2 + NADH + H+ <=> D-erythro-3-Methylmalate + NAD+ (R00994, EC 1.1.1.85). Catalysed by 3-isopropylmalate dehydrogenase: Cyan8802_0347.

Further reactions:
* Pyruvate => (S)-2-Acetolactate. (S)-2-Acetolactate + CO2 <=> 2 Pyruvate (R00226, EC 2.2.1.6). Catalysed by acetolactate synthase I/II/III large subunit: Cyan8802_0929, Cyan8802_4208; acetolactate synthase I/III small subunit: Cyan8802_3652.
* Itaconate <=> Itaconyl-CoA. ATP + Itaconate + CoA <=> ADP + Orthophosphate + Itaconyl-CoA (R02404, EC 6.2.1.5). Catalysed by succinyl-CoA synthetase alpha subunit: Cyan8802_1216; succinyl-CoA synthetase beta subunit: Cyan8802_0543.

This pathway is C5-Branched dibasic acid metabolism - Rippkaea orientalis PCC 8802.
KEGG pathway cyh00660
Class: Metabolism > Carbohydrate metabolism
